KBase model GCF_000831645.3: Alanine, aspartate and glutamate metabolism
Organism: Companilactobacillus heilongjiangensis
10 reactions and 14 genes.
The model file names no subsystems; reactions are grouped by the subsystem or pathway that their identifiers have in BiGG, VMH, KEGG or MetaCyc, so a group may be only a fragment of its pathway.

1. Succinate-semialdehyde:NADP+ oxidoreductase, EC 1.2.1.16, 1.2.1.79
   H2O + NADP + 4-Oxobutanoate <=> NADPH + Succinate + 2 H+  (cytosol)
   Genes: JP39_RS12310

2. Succinate-semialdehyde:NAD+ oxidoreductase, EC 1.2.1.16, 1.2.1.24
   H2O + NAD + 4-Oxobutanoate => NADH + Succinate + 2 H+  (cytosol)
   Genes: JP39_RS12310

3. L-Alanine:NAD+ oxidoreductase (deaminating), EC 1.4.1.1
   H2O + NAD + L-Alanine <=> NADH + NH3 + Pyruvate + H+  (cytosol)
   Genes: JP39_RS01715

4. L-aspartate 4-carboxy-lyase (L-alanine-forming), EC 4.1.1.12
   CO2 + L-Alanine => L-Aspartate + H+  (cytosol)

5. L-Aspartate:ammonia ligase (AMP-forming), EC 6.3.1.1, 6.3.5.4
   ATP + NH3 + L-Aspartate => PPi + AMP + 2 H+ + L-Asparagine  (cytosol)
   Genes: JP39_RS10585

6. L-Aspartate:2-oxoglutarate aminotransferase, EC 2.6.1.1
   2-Oxoglutarate + L-Aspartate <=> L-Glutamate + Oxaloacetate  (cytosol)
   Genes: JP39_RS09075 and JP39_RS10560 and JP39_RS12300 and JP39_RS00005 and JP39_RS04080 and JP39_RS07670 and JP39_RS07455

7. L-glutamine:D-fructose-6-phosphate isomerase (deaminating), EC 2.6.1.16
   L-Glutamine + D-fructose-6-phosphate <=> L-Glutamate + D-Glucosamine phosphate  (cytosol)
   Genes: JP39_RS03145

8. L-Glutamate:ammonia ligase (ADP-forming), EC 6.3.1.2
   ATP + NH3 + L-Glutamate => ADP + Phosphate + L-Glutamine + H+  (cytosol)
   Genes: JP39_RS07510

9. L-Citrulline:L-aspartate ligase (AMP-forming), EC 6.3.4.5
   ATP + L-Aspartate + Citrulline <=> PPi + AMP + 2 H+ + L-Argininosuccinate  (cytosol)
   Genes: JP39_RS10370

10. 2-(Nomega-L-arginino)succinate arginine-lyase (fumarate-forming), EC 4.3.2.1
   L-Argininosuccinate <=> L-Arginine + Fumarate  (cytosol)
   Genes: JP39_RS10365